Glycerophospholipid metabolism in Salmonella enterica subsp enterica serovar Typhimurium str 4 74 (part 1 of 2)
Subsystem of AGORA2 Salmonella enterica subsp enterica serovar Typhimurium str 4 74, a genome-scale metabolic model of Salmonella enterica subsp enterica serovar Typhimurium str 4 74, version 2.01. It holds 204 reactions and 70 genes.

1. CDPcholine:1-alkenyl-2-acylglycerol cholinephosphotransferase (AAGCPT)
   1-Alkenyl-2-acylglycerol + CDPcholine <=> Choline plasmalogen + CMP + H+  (cytosol)
   Genes: WP_000039997.1

2. Acetyl-CoA:1-alkyl-sn-glycero-3-phosphate 2-O-acetyltransferase (AGPAT)
   1-alkyl-sn-glycerol 3-phosphate(1-) + Acetyl-CoA + H+ <=> 2-Acetyl-1-alkyl-sn-glycero-3-phosphate + CoA  (cytosol)
   Genes: WP_001263889.1 or AX02_RS10585

3. 14-methyl-hexa-decanoyl-ACP[acyl-carrier-protein] transferase (AIHPDCOATA), EC 2.3.1.180
   14-methyl-hexa-decanoyl-ACP + CoA <=> acyl carrier protein + fa12coa,Anteiso-C17:0 CoA Anteisoheptadecanoyl-CoA  (cytosol)
   Genes: AX02_RS09985

4. 2-methylbutanoyl-CoA[acyl-carrier-protein] transferase (2MBCOATA), EC 2.3.1.180
   2-methylbutanoyl-CoA(4-) + acyl carrier protein <=> 2-methylbutanoyl-ACP,2-methylbutyryl-ACP + CoA  (cytosol)
   Genes: AX02_RS09985

5. 12-methyl-tetra-decanoyl-ACP[acyl-carrier-protein] transferase (AIPDCOATA), EC 2.3.1.180
   12-methyl-tetra-decanoyl-ACP + CoA <=> acyl carrier protein + fa4coa,Anteiso-C15:0 CoA Anteisopentadecanoyl-CoA  (cytosol)
   Genes: AX02_RS09985

6. 2-methylpropionyl-CoA[acyl-carrier-protein] transferase (IBCOATA), EC 2.3.1.180
   acyl carrier protein + isobutyryl-CoA(4-) <=> 2-methylpropionyl-ACP,isobutyryl-ACP + CoA  (cytosol)
   Genes: AX02_RS09985

7. 14-methyl-pentadecanoyl-ACP[acyl-carrier-protein] transferase (IHDCOATA), EC 2.3.1.180
   14-methyl-pentadecanoyl-ACP + CoA <=> acyl carrier protein + fa6coa,Iso-C16:0 CoA Isohexadecanoyl-CoA  (cytosol)
   Genes: AX02_RS09985

8. 15-methyl-hexa-decanoyl-ACP[acyl-carrier-protein] transferase (IHPDCOATA), EC 2.3.1.180
   15-methyl-hexa-decanoyl-ACP + CoA <=> acyl carrier protein + fa11coa, Iso-C17:0 CoA Isoheptadecanoyl-CoA  (cytosol)
   Genes: AX02_RS09985

9. 13-methyl-tetra-decanoyl-ACP[acyl-carrier-protein] transferase (IPDCOATA), EC 2.3.1.180
   13-methyl-tetra-decanoyl-ACP + CoA <=> acyl carrier protein + fa3coa,Iso-C15:0 CoA Isopentadecanoyl-CoA  (cytosol)
   Genes: AX02_RS09985

10. 12-methyl-tridecanoyl-ACP[acyl-carrier-protein] transferase (ITDCOATA), EC 2.3.1.180
   12-methyl-tridecanoyl-ACP + CoA <=> acyl carrier protein + fa1coa,Iso-C14:0 CoA Isotetradecanoyl-CoA  (cytosol)
   Genes: AX02_RS09985

11. 3-methylbutanoyl-CoA[acyl-carrier-protein] transferase (IVCOATA), EC 2.3.1.180
   acyl carrier protein + Isovaleryl-CoA <=> 3-methylbutanoyl-ACP,isovaleryl-ACP + CoA  (cytosol)
   Genes: AX02_RS09985

12. hexadecanoyl-ACP[acyl-carrier-protein] transferase (PMTCOATA), EC 2.3.1.180
   CoA + Palmitoyl-ACP (n-C16:0ACP) <=> acyl carrier protein + Palmitoyl-CoA (n-C16:0CoA)  (cytosol)
   Genes: AX02_RS09985

13. stearyl-ACP[acyl-carrier-protein] transferase (STCOATA), EC 2.3.1.180
   CoA + Octadecanoyl-ACP (n-C18:0ACP) <=> acyl carrier protein + Stearoyl-CoA (n-C18:0CoA)  (cytosol)
   Genes: AX02_RS09985

14. tetradecanoyl-ACP[acyl-carrier-protein] transferase (TDCOATA), EC 2.3.1.180
   CoA + Myristoyl-ACP (n-C14:0ACP) <=> acyl carrier protein + Tetradecanoyl-CoA (n-C14:0CoA)  (cytosol)
   Genes: AX02_RS09985

15. myristoyl-1-acylglycerol-3-phosphate O-acyltransferase (ACOAAGPAT140), EC 2.3.1.51
   1-tetradecanoyl-sn-glycerol 3-phosphate + Tetradecanoyl-CoA (n-C14:0CoA) => CoA + 1,2-ditetradecanoyl-sn-glycerol 3-phosphate  (cytosol)
   Genes: WP_000965730.1 or AX02_RS20990

16. CDP-diacylglycerol synthetase (n-C14:0) (DASYN140), EC 2.7.7.41
   CTP + H+ + 1,2-ditetradecanoyl-sn-glycerol 3-phosphate => CDP-1,2-ditetradecanoylglycerol + Diphosphate  (cytosol)
   Genes: AX02_RS04955 or WP_000922422.1

17. CDP-Diacylglycerol pyrophostatase (n-C14:0) (CDAPPA140), EC 3.6.1.26
   CDP-1,2-ditetradecanoylglycerol + H2O => CMP + 2 H+ + 1,2-ditetradecanoyl-sn-glycerol 3-phosphate  (cytosol)
   Genes: WP_000750761.1 or AX02_RS00970

18. Phosphatidylglycerol synthase (n-C14:0) (PGSA140), EC 2.7.8.5
   CDP-1,2-ditetradecanoylglycerol + Glycerol 3-phosphate => CMP + H+ + Phosphatidylglycerophosphate (ditetradecanoyl, n-C14:0)  (cytosol)
   Genes: WP_001160192.1 or AX02_RS14070

19. phosphatidylglycerol phosphate phosphatase (n-C14:0) (PGPP140), EC 3.1.3.27
   H2O + Phosphatidylglycerophosphate (ditetradecanoyl, n-C14:0) => Phosphatidylglycerol (ditetradecanoyl, n-C14:0) + phosphate  (cytosol)
   Genes: (WP_000154063.1 or AX02_RS06010) or (WP_000948651.1 or AX02_RS12760)

20. myristoyl-cardiolipin synthase (CLPNS140), EC 2.7.8.-
   2 Phosphatidylglycerol (ditetradecanoyl, n-C14:0) <=> cardiolipin (tetratetradecanoyl, n-C14:0) + Glycerol  (cytosol)
   Genes: AX02_RS08095 or AX02_RS12920

21. palmitoyl-cardiolipin synthase (CLPNS160), EC 2.7.8.-
   2 Phosphatidylglycerol (dihexadecanoyl, n-C16:0) <=> cardiolipin (tetrahexadecanoyl, n-C16:0) + Glycerol  (cytosol)
   Genes: AX02_RS08095 or AX02_RS12920

22. stearoyl-cardiolipin synthase (CLPNS180), EC 2.7.8.-
   2 Phosphatidylglycerol (dioctadecanoyl, n-C18:0) <=> cardiolipin (tetraoctadecanoyl, n-C18:0) + Glycerol  (cytosol)
   Genes: AX02_RS08095 or AX02_RS12920

23. anteisopentadecanoyl-cardiolipin synthase (CLPNSAI15), EC 2.7.8.-
   2 Phosphatidylglycerol (12-methyl-tetradecanoyl, anteiso-C15) <=> cardiolipin (12-methyl-tetradecanoyl, anteiso-C15) + Glycerol  (cytosol)
   Genes: AX02_RS12920 or AX02_RS08095

24. anteisoheptadecanoyl-cardiolipin synthase (CLPNSAI17), EC 2.7.8.-
   2 Phosphatidylglycerol (14-methyl-hexadecanoyl, anteiso-C17) <=> cardiolipin (14-methyl-hexadecanoyl, anteiso-C17) + Glycerol  (cytosol)
   Genes: AX02_RS08095 or AX02_RS12920

25. isotetradecanoyl-cardiolipin synthase (CLPNSI14), EC 2.7.8.-
   2 Phosphatidylglycerol (12-methyltridecanoyl, iso-C14) <=> cardiolipin (12-methyl-tridecanoyl, iso-C14) + Glycerol  (cytosol)
   Genes: AX02_RS08095 or AX02_RS12920

26. isopentadecanoyl-cardiolipin synthase (CLPNSI15), EC 2.7.8.-
   2 Phosphatidylglycerol (13-methyltetradecanoyl, iso-C15) <=> cardiolipin (13-methyl-tetradecanoyl, iso-C15) + Glycerol  (cytosol)
   Genes: AX02_RS12920 or AX02_RS08095

27. isohexadecanoyl-cardiolipin synthase (CLPNSI16), EC 2.7.8.-
   2 Phosphatidylglycerol (14-methylpentadecanoyl, iso-C16) <=> cardiolipin (14-methyl-pentadecanoyl, iso-C16) + Glycerol  (cytosol)
   Genes: AX02_RS08095 or AX02_RS12920

28. isoheptadecanoyl-cardiolipin synthase (CLPNSI17), EC 2.7.8.-
   2 Phosphatidylglycerol (15-methyl-hexadecanoyl, iso-C17) <=> cardiolipin (15-methyl-hexadecanoyl, iso-C17) + Glycerol  (cytosol)
   Genes: AX02_RS12920 or AX02_RS08095

29. Glycerol dehydrogenase (GLYCDx), EC 1.1.1.6
   Glycerol + NAD+ => glycerone + H+ + NADH  (cytosol)
   Genes: (AX02_RS01195 or WP_000258838.1 or AX02_RS06965 or AX02_RS22890 or WP_000374031.1) or (WP_000374031.1 or AX02_RS22890 or AX02_RS06965 or AX02_RS01195 or WP_000258838.1)

30. Glycerol Kinase (GLYK), EC 2.7.1.30
   ATP + Glycerol => ADP + Glycerol 3-phosphate + H+  (cytosol)
   Genes: AX02_RS01080 or WP_000136809.1

31. glycerol-3-phosphate acyltransferase (C12:0) (G3PAT120), EC 2.3.1.15
   Dodecanoyl-ACP (n-C12:0ACP) + Glycerol 3-phosphate => 1-acyl-sn-glycerol 3-phosphate(2-) + acyl carrier protein  (cytosol)
   Genes: (WP_001272784.1 or AX02_RS01855) or (AX02_RS09975 and AX02_RS21170)

32. 1-tetradecanoyl-sn-glycerol 3-phosphate O-acyltransferase (n-C12:0) (AGPAT120), EC 2.3.1.51
   1-acyl-sn-glycerol 3-phosphate(2-) + Dodecanoyl-ACP (n-C12:0ACP) => acyl carrier protein + 1,2-didodecanoyl-sn-glycerol 3-phosphate  (cytosol)
   Genes: AX02_RS20990 or WP_000965730.1

33. CDP-diacylglycerol synthetase (n-C12:0) (DASYN120), EC 2.7.7.41
   CTP + H+ + 1,2-didodecanoyl-sn-glycerol 3-phosphate => CDP-1,2-didodecanoylglycerol + Diphosphate  (cytosol)
   Genes: AX02_RS04955 or WP_000922422.1

34. CDP-Diacylglycerol pyrophostatase (n-C12:0) (CDAPPA120), EC 3.6.1.26
   CDP-1,2-didodecanoylglycerol + H2O => CMP + 2 H+ + 1,2-didodecanoyl-sn-glycerol 3-phosphate  (cytosol)
   Genes: AX02_RS00970 or WP_000750761.1

35. Phosphatidylglycerol synthase (n-C12:0) (PGSA120), EC 2.7.8.5
   CDP-1,2-didodecanoylglycerol + Glycerol 3-phosphate => CMP + H+ + Phosphatidylglycerophosphate (didodecanoyl, n-C12:0)  (cytosol)
   Genes: AX02_RS14070 or WP_001160192.1

36. phosphatidylglycerol phosphate phosphatase (n-C14:0) (PGPP120), EC 3.1.3.27
   H2O + Phosphatidylglycerophosphate (didodecanoyl, n-C12:0) => Phosphatidylglycerol (didodecanoyl, n-C12:0) + phosphate  (cytosol)
   Genes: (AX02_RS06010 or WP_000154063.1) or (WP_000948651.1 or AX02_RS12760)

37. Phosphatidylserine syntase (n-C12:0) (PSSA120), EC 2.7.8.8
   CDP-1,2-didodecanoylglycerol + L-serine => CMP + H+ + phosphatidylserine (didodecanoyl, n-C12:0)  (cytosol)
   Genes: AX02_RS18190

38. Phosphatidylserine decarboxylase (n-C12:0) (PSD120), EC 4.1.1.65
   H+ + phosphatidylserine (didodecanoyl, n-C12:0) => CO2 + phosphatidylethanolamine (didodecanoyl, n-C12:0)  (cytosol)
   Genes: AX02_RS02440

39. Lysophospholipase L1 (2-acylglycerophosphotidate, n-C12:0) (LPLIPAL1A120), EC 3.1.1.5
   1-acyl-sn-glycerol 3-phosphate(2-) + H2O => laurate + Glycerol 3-phosphate + H+  (cytosol)
   Genes: AX02_RS00435 or WP_000487685.1

40. glycerol-3-phosphate acyltransferase (C14:0) (G3PAT140), EC 2.3.1.15
   Glycerol 3-phosphate + Myristoyl-ACP (n-C14:0ACP) => 1-tetradecanoyl-sn-glycerol 3-phosphate + acyl carrier protein  (cytosol)
   Genes: (WP_001272784.1 or AX02_RS01855) or (AX02_RS09975 and AX02_RS21170)

41. 1-tetradecanoyl-sn-glycerol 3-phosphate O-acyltransferase (n-C14:0) (AGPAT140), EC 2.3.1.51
   1-tetradecanoyl-sn-glycerol 3-phosphate + Myristoyl-ACP (n-C14:0ACP) => acyl carrier protein + 1,2-ditetradecanoyl-sn-glycerol 3-phosphate  (cytosol)
   Genes: AX02_RS20990 or WP_000965730.1

42. Lysophospholipase L1 (2-acylglycerophosphotidate, n-C14:0) (LPLIPAL1A140), EC 3.1.1.5
   1-tetradecanoyl-sn-glycerol 3-phosphate + H2O => Glycerol 3-phosphate + H+ + tetradecanoate (n-C14:0)  (cytosol)
   Genes: AX02_RS00435 or WP_000487685.1

43. glycerol-3-phosphate acyltransferase (C14:1) (G3PAT141), EC 2.3.1.15
   Glycerol 3-phosphate + cis-tetradec-7-enoyl-[acyl-carrier protein] (n-C14:1) => 1-tetradec-7-enoyl-sn-glycerol 3-phosphate + acyl carrier protein  (cytosol)
   Genes: (WP_001272784.1 or AX02_RS01855) or (AX02_RS09975 and AX02_RS21170)

44. 1-tetradec-7-enoyl-sn-glycerol 3-phosphate O-acyltransferase (n-C14:1) (AGPAT141), EC 2.3.1.51
   1-tetradec-7-enoyl-sn-glycerol 3-phosphate + cis-tetradec-7-enoyl-[acyl-carrier protein] (n-C14:1) => acyl carrier protein + 1,2-ditetradec-7-enoyl-sn-glycerol 3-phosphate  (cytosol)
   Genes: WP_000965730.1 or AX02_RS20990

45. CDP-diacylglycerol synthetase (n-C14:1) (DASYN141), EC 2.7.7.41
   CTP + H+ + 1,2-ditetradec-7-enoyl-sn-glycerol 3-phosphate => CDP-1,2-ditetradec-7-enoylglycerol + Diphosphate  (cytosol)
   Genes: AX02_RS04955 or WP_000922422.1

46. CDP-Diacylglycerol pyrophostatase (n-C14:1) (CDAPPA141), EC 3.6.1.26
   CDP-1,2-ditetradec-7-enoylglycerol + H2O => CMP + 2 H+ + 1,2-ditetradec-7-enoyl-sn-glycerol 3-phosphate  (cytosol)
   Genes: WP_000750761.1 or AX02_RS00970

47. Phosphatidylglycerol synthase (n-C14:1) (PGSA141), EC 2.7.8.5
   CDP-1,2-ditetradec-7-enoylglycerol + Glycerol 3-phosphate => CMP + H+ + Phosphatidylglycerophosphate (ditetradec-7-enoyl, n-C14:1)  (cytosol)
   Genes: AX02_RS14070 or WP_001160192.1

48. phosphatidylglycerol phosphate phosphatase (n-C14:1) (PGPP141), EC 3.1.3.27
   H2O + Phosphatidylglycerophosphate (ditetradec-7-enoyl, n-C14:1) => Phosphatidylglycerol (ditetradec-7-enoyl, n-C14:1) + phosphate  (cytosol)
   Genes: (WP_000154063.1 or AX02_RS06010) or (WP_000948651.1 or AX02_RS12760)

49. Phosphatidylserine syntase (n-C14:1) (PSSA141), EC 2.7.8.8
   CDP-1,2-ditetradec-7-enoylglycerol + L-serine => CMP + H+ + phosphatidylserine (ditetradec-7-enoyl, n-C14:1)  (cytosol)
   Genes: AX02_RS18190

50. Phosphatidylserine decarboxylase (n-C14:1) (PSD141), EC 4.1.1.65
   H+ + phosphatidylserine (ditetradec-7-enoyl, n-C14:1) => CO2 + phosphatidylethanolamine (ditetradec-7-enoyl, n-C14:1)  (cytosol)
   Genes: AX02_RS02440

51. Lysophospholipase L1 (2-acylglycerophosphotidate, n-C14:1) (LPLIPAL1A141), EC 3.1.1.5
   1-tetradec-7-enoyl-sn-glycerol 3-phosphate + H2O => Glycerol 3-phosphate + H+ + tetradecenoate (n-C14:1)  (cytosol)
   Genes: WP_000487685.1 or AX02_RS00435

52. glycerol-3-phosphate acyltransferase (C16:0) (G3PAT160), EC 2.3.1.15
   Glycerol 3-phosphate + Palmitoyl-ACP (n-C16:0ACP) => 1-hexadecanoyl-sn-glycerol 3-phosphate + acyl carrier protein  (cytosol)
   Genes: (WP_001272784.1 or AX02_RS01855) or (AX02_RS09975 and AX02_RS21170)

53. palmitoyl-1-acylglycerol-3-phosphate O-acyltransferase (ACOAAGPAT160), EC 2.3.1.51
   1-hexadecanoyl-sn-glycerol 3-phosphate + Palmitoyl-CoA (n-C16:0CoA) => CoA + 1,2-dihexadecanoyl-sn-glycerol 3-phosphate  (cytosol)
   Genes: AX02_RS20990 or WP_000965730.1

54. CDP-diacylglycerol synthetase (n-C16:0) (DASYN160), EC 2.7.7.41
   CTP + H+ + 1,2-dihexadecanoyl-sn-glycerol 3-phosphate => CDP-1,2-dihexadecanoylglycerol + Diphosphate  (cytosol)
   Genes: WP_000922422.1 or AX02_RS04955

55. CDP-Diacylglycerol pyrophostatase (n-C16:0) (CDAPPA160), EC 3.6.1.26
   CDP-1,2-dihexadecanoylglycerol + H2O => CMP + 2 H+ + 1,2-dihexadecanoyl-sn-glycerol 3-phosphate  (cytosol)
   Genes: AX02_RS00970 or WP_000750761.1

56. Phosphatidylglycerol synthase (n-C16:0) (PGSA160), EC 2.7.8.5
   CDP-1,2-dihexadecanoylglycerol + Glycerol 3-phosphate => CMP + H+ + Phosphatidylglycerophosphate (dihexadecanoyl, n-C16:0)  (cytosol)
   Genes: AX02_RS14070 or WP_001160192.1

57. phosphatidylglycerol phosphate phosphatase (n-C16:0) (PGPP160), EC 3.1.3.27
   H2O + Phosphatidylglycerophosphate (dihexadecanoyl, n-C16:0) => Phosphatidylglycerol (dihexadecanoyl, n-C16:0) + phosphate  (cytosol)
   Genes: (WP_000154063.1 or AX02_RS06010) or (AX02_RS12760 or WP_000948651.1)

58. Phosphatidylserine syntase (n-C16:0) (PSSA160), EC 2.7.8.8
   CDP-1,2-dihexadecanoylglycerol + L-serine => CMP + H+ + phosphatidylserine (dihexadecanoyl, n-C16:0)  (cytosol)
   Genes: AX02_RS18190

59. Phosphatidylserine decarboxylase (n-C16:0) (PSD160), EC 4.1.1.65
   H+ + phosphatidylserine (dihexadecanoyl, n-C16:0) => CO2 + phosphatidylethanolamine (dihexadecanoyl, n-C16:0)  (cytosol)
   Genes: AX02_RS02440

60. 1-hexadecanoyl-sn-glycerol 3-phosphate O-acyltransferase (n-C16:0) (AGPAT160), EC 2.3.1.51
   1-hexadecanoyl-sn-glycerol 3-phosphate + Palmitoyl-ACP (n-C16:0ACP) => acyl carrier protein + 1,2-dihexadecanoyl-sn-glycerol 3-phosphate  (cytosol)
   Genes: WP_000965730.1 or AX02_RS20990

61. Lysophospholipase L1 (2-acylglycerophosphotidate, n-C16:0) (LPLIPAL1A160), EC 3.1.1.5
   1-hexadecanoyl-sn-glycerol 3-phosphate + H2O => Glycerol 3-phosphate + H+ + Hexadecanoate (n-C16:0)  (cytosol)
   Genes: WP_000487685.1 or AX02_RS00435

62. glycerol-3-phosphate acyltransferase (C16:1) (G3PAT161), EC 2.3.1.15
   Glycerol 3-phosphate + cis-hexadec-9-enoyl-[acyl-carrier protein] (n-C16:1) => 1-hexadec-9-enoyl-sn-glycerol 3-phosphate + acyl carrier protein  (cytosol)
   Genes: (AX02_RS01855 or WP_001272784.1) or (AX02_RS09975 and AX02_RS21170)

63. 1-hexadec-7-enoyl-sn-glycerol 3-phosphate O-acyltransferase (n-C16:1) (AGPAT161), EC 2.3.1.51
   1-hexadec-9-enoyl-sn-glycerol 3-phosphate + cis-hexadec-9-enoyl-[acyl-carrier protein] (n-C16:1) => acyl carrier protein + 1,2-dihexadec-9-enoyl-sn-glycerol 3-phosphate  (cytosol)
   Genes: AX02_RS20990 or WP_000965730.1

64. CDP-diacylglycerol synthetase (n-C16:1) (DASYN161), EC 2.7.7.41
   CTP + H+ + 1,2-dihexadec-9-enoyl-sn-glycerol 3-phosphate => CDP-1,2-dihexadec-9-enoylglycerol + Diphosphate  (cytosol)
   Genes: WP_000922422.1 or AX02_RS04955

65. CDP-Diacylglycerol pyrophostatase (n-C16:1) (CDAPPA161), EC 3.6.1.26
   CDP-1,2-dihexadec-9-enoylglycerol + H2O => CMP + 2 H+ + 1,2-dihexadec-9-enoyl-sn-glycerol 3-phosphate  (cytosol)
   Genes: AX02_RS00970 or WP_000750761.1

66. Phosphatidylglycerol synthase (n-C16:1) (PGSA161), EC 2.7.8.5
   CDP-1,2-dihexadec-9-enoylglycerol + Glycerol 3-phosphate => CMP + H+ + Phosphatidylglycerophosphate (dihexadec-9-enoyl, n-C16:1)  (cytosol)
   Genes: WP_001160192.1 or AX02_RS14070

67. phosphatidylglycerol phosphate phosphatase (n-C16:1) (PGPP161), EC 3.1.3.27
   H2O + Phosphatidylglycerophosphate (dihexadec-9-enoyl, n-C16:1) => Phosphatidylglycerol (dihexadec-9-enoyl, n-C16:1) + phosphate  (cytosol)
   Genes: (WP_000154063.1 or AX02_RS06010) or (WP_000948651.1 or AX02_RS12760)

68. Phosphatidylserine syntase (n-C16:1) (PSSA161), EC 2.7.8.8
   CDP-1,2-dihexadec-9-enoylglycerol + L-serine => CMP + H+ + phosphatidylserine (dihexadec-9-enoyl, n-C16:1)  (cytosol)
   Genes: AX02_RS18190

69. Phosphatidylserine decarboxylase (n-C16:1) (PSD161), EC 4.1.1.65
   H+ + phosphatidylserine (dihexadec-9-enoyl, n-C16:1) => CO2 + phosphatidylethanolamine (dihexadec-9enoyl, n-C16:1)  (cytosol)
   Genes: AX02_RS02440

70. Lysophospholipase L1 (2-acylglycerophosphotidate, n-C16:1) (LPLIPAL1A161), EC 3.1.1.5
   1-hexadec-9-enoyl-sn-glycerol 3-phosphate + H2O => Glycerol 3-phosphate + H+ + Hexadecenoate (n-C16:1)  (cytosol)
   Genes: WP_000487685.1 or AX02_RS00435

71. glycerol-3-phosphate acyltransferase (C18:0) (G3PAT180), EC 2.3.1.15
   Glycerol 3-phosphate + Octadecanoyl-ACP (n-C18:0ACP) => 1-octadecanoyl-sn-glycerol 3-phosphate + acyl carrier protein  (cytosol)
   Genes: (WP_001272784.1 or AX02_RS01855) or (AX02_RS09975 and AX02_RS21170)

72. stearoyl-1-acylglycerol-3-phosphate O-acyltransferase (ACOAAGPAT180), EC 2.3.1.51
   1-octadecanoyl-sn-glycerol 3-phosphate + Stearoyl-CoA (n-C18:0CoA) => CoA + 1,2-dioctadecanoyl-sn-glycerol 3-phosphate  (cytosol)
   Genes: AX02_RS20990 or WP_000965730.1

73. CDP-diacylglycerol synthetase (n-C18:0) (DASYN180), EC 2.7.7.41
   CTP + H+ + 1,2-dioctadecanoyl-sn-glycerol 3-phosphate => CDP-1,2-dioctadecanoylglycerol + Diphosphate  (cytosol)
   Genes: AX02_RS04955 or WP_000922422.1

74. CDP-Diacylglycerol pyrophostatase (n-C18:0) (CDAPPA180), EC 3.6.1.26
   CDP-1,2-dioctadecanoylglycerol + H2O => CMP + 2 H+ + 1,2-dioctadecanoyl-sn-glycerol 3-phosphate  (cytosol)
   Genes: WP_000750761.1 or AX02_RS00970

75. Phosphatidylglycerol synthase (n-C18:0) (PGSA180), EC 2.7.8.5
   CDP-1,2-dioctadecanoylglycerol + Glycerol 3-phosphate => CMP + H+ + Phosphatidylglycerophosphate (dioctadecanoyl, n-C18:0)  (cytosol)
   Genes: WP_001160192.1 or AX02_RS14070

76. phosphatidylglycerol phosphate phosphatase (n-C18:0) (PGPP180), EC 3.1.3.27
   H2O + Phosphatidylglycerophosphate (dioctadecanoyl, n-C18:0) => Phosphatidylglycerol (dioctadecanoyl, n-C18:0) + phosphate  (cytosol)
   Genes: (AX02_RS06010 or WP_000154063.1) or (AX02_RS12760 or WP_000948651.1)

77. Phosphatidylserine syntase (n-C18:0) (PSSA180), EC 2.7.8.8
   CDP-1,2-dioctadecanoylglycerol + L-serine => CMP + H+ + phosphatidylserine (dioctadecanoyl, n-C18:0)  (cytosol)
   Genes: AX02_RS18190

78. Phosphatidylserine decarboxylase (n-C18:0) (PSD180), EC 4.1.1.65
   H+ + phosphatidylserine (dioctadecanoyl, n-C18:0) => CO2 + phosphatidylethanolamine (dioctadecanoyl, n-C18:0)  (cytosol)
   Genes: AX02_RS02440

79. 1-octadecanoyl-sn-glycerol 3-phosphate O-acyltransferase (n-C18:0) (AGPAT180), EC 2.3.1.51
   1-octadecanoyl-sn-glycerol 3-phosphate + Octadecanoyl-ACP (n-C18:0ACP) => acyl carrier protein + 1,2-dioctadecanoyl-sn-glycerol 3-phosphate  (cytosol)
   Genes: WP_000965730.1 or AX02_RS20990

80. Lysophospholipase L1 (2-acylglycerophosphotidate, n-C18:0) (LPLIPAL1A180), EC 3.1.1.5
   1-octadecanoyl-sn-glycerol 3-phosphate + H2O => Glycerol 3-phosphate + H+ + octadecanoate (n-C18:0)  (cytosol)
   Genes: WP_000487685.1 or AX02_RS00435

81. glycerol-3-phosphate acyltransferase (C18:1) (G3PAT181), EC 2.3.1.15
   Glycerol 3-phosphate + cis-octadec-11-enoyl-[acyl-carrier protein] (n-C18:1) => 1-octadec-11-enoyl-sn-glycerol 3-phosphate + acyl carrier protein  (cytosol)
   Genes: (AX02_RS01855 or WP_001272784.1) or (AX02_RS21170 and AX02_RS09975)

82. 1-octadec-7-enoyl-sn-glycerol 3-phosphate O-acyltransferase (n-C18:1) (AGPAT181), EC 2.3.1.51
   1-octadec-11-enoyl-sn-glycerol 3-phosphate + cis-octadec-11-enoyl-[acyl-carrier protein] (n-C18:1) => acyl carrier protein + 1,2-dioctadec-11-enoyl-sn-glycerol 3-phosphate  (cytosol)
   Genes: AX02_RS20990 or WP_000965730.1

83. CDP-diacylglycerol synthetase (n-C18:1) (DASYN181), EC 2.7.7.41
   CTP + H+ + 1,2-dioctadec-11-enoyl-sn-glycerol 3-phosphate => CDP-1,2-dioctadec-11-enoylglycerol + Diphosphate  (cytosol)
   Genes: WP_000922422.1 or AX02_RS04955

84. CDP-Diacylglycerol pyrophostatase (n-C18:1) (CDAPPA181), EC 3.6.1.26
   CDP-1,2-dioctadec-11-enoylglycerol + H2O => CMP + 2 H+ + 1,2-dioctadec-11-enoyl-sn-glycerol 3-phosphate  (cytosol)
   Genes: WP_000750761.1 or AX02_RS00970

85. Phosphatidylglycerol synthase (n-C18:1) (PGSA181), EC 2.7.8.5
   CDP-1,2-dioctadec-11-enoylglycerol + Glycerol 3-phosphate => CMP + H+ + Phosphatidylglycerophosphate (dioctadec-11-enoyl, n-C18:1)  (cytosol)
   Genes: AX02_RS14070 or WP_001160192.1

86. phosphatidylglycerol phosphate phosphatase (n-C18:1) (PGPP181), EC 3.1.3.27
   H2O + Phosphatidylglycerophosphate (dioctadec-11-enoyl, n-C18:1) => Phosphatidylglycerol (dioctadec-11-enoyl, n-C18:1) + phosphate  (cytosol)
   Genes: (AX02_RS06010 or WP_000154063.1) or (WP_000948651.1 or AX02_RS12760)

87. Phosphatidylserine syntase (n-C18:1) (PSSA181), EC 2.7.8.8
   CDP-1,2-dioctadec-11-enoylglycerol + L-serine => CMP + H+ + phosphatidylserine (dioctadec-11-enoyl, n-C18:1)  (cytosol)
   Genes: AX02_RS18190

88. Phosphatidylserine decarboxylase (n-C18:1) (PSD181), EC 4.1.1.65
   H+ + phosphatidylserine (dioctadec-11-enoyl, n-C18:1) => CO2 + phosphatidylethanolamine (dioctadec-11-enoyl, n-C18:1)  (cytosol)
   Genes: AX02_RS02440

89. Lysophospholipase L1 (2-acylglycerophosphotidate, n-C18:1) (LPLIPAL1A181), EC 3.1.1.5
   1-octadec-11-enoyl-sn-glycerol 3-phosphate + H2O => Glycerol 3-phosphate + H+ + octadecenoate (n-C18:1)  (cytosol)
   Genes: WP_000487685.1 or AX02_RS00435

90. anteisopentadecanoyl-glycerol-3-phosphate O-acyltransferase (G3PATAI15), EC 2.3.1.15
   fa4coa,Anteiso-C15:0 CoA Anteisopentadecanoyl-CoA + Glycerol 3-phosphate + H+ => 1-anteisopentadecanoyl-sn-glycerol 3-phosphate (12-methyl-tetradecanoyl, anteiso-C15) + CoA  (cytosol)
   Genes: (WP_001272784.1 or AX02_RS01855) or (AX02_RS09975 and AX02_RS21170)

91. anteisopentadecanoyl-1-acylglycerol-3-phosphate O-acyltransferase (ACOAAGPATAI15), EC 2.3.1.51
   1-anteisopentadecanoyl-sn-glycerol 3-phosphate (12-methyl-tetradecanoyl, anteiso-C15) + fa4coa,Anteiso-C15:0 CoA Anteisopentadecanoyl-CoA => CoA + H+ + 1,2-dianteisopentadecanoyl-sn-glycerol 3-phosphate (12-methyl-tetradecanoyl, anteiso-C15)  (cytosol)
   Genes: WP_000965730.1 or AX02_RS20990

92. anteisopentadecanoyl-phosphatidate cytidylyltransferase (DASYNAI15), EC 2.7.7.41
   CTP + H+ + 1,2-dianteisopentadecanoyl-sn-glycerol 3-phosphate (12-methyl-tetradecanoyl, anteiso-C15) => CDP-1,2-dianteisopentadecanoylglycerol (12-methyl-tetradecanoyl, anteiso-C15) + Diphosphate  (cytosol)
   Genes: WP_000922422.1 or AX02_RS04955

93. anteisopentadecanoyl-CDPdiacylglycerolsn-glycerol-3-phosphate 3-phosphatidyltransferase (PGSAAI15), EC 2.7.8.5
   CDP-1,2-dianteisopentadecanoylglycerol (12-methyl-tetradecanoyl, anteiso-C15) + Glycerol 3-phosphate => CMP + H+ + Phosphatidylglycerophosphate (12-methyl-tetradecanoyl, anteiso-C15)  (cytosol)
   Genes: WP_001160192.1 or AX02_RS14070

94. anteisopentadecanoyl-Phosphatidylglycerophosphate phosphohydrolase (PGPPAI15), EC 3.1.3.27
   H2O + Phosphatidylglycerophosphate (12-methyl-tetradecanoyl, anteiso-C15) => Phosphatidylglycerol (12-methyl-tetradecanoyl, anteiso-C15) + phosphate  (cytosol)
   Genes: (WP_000154063.1 or AX02_RS06010) or (AX02_RS12760 or WP_000948651.1)

95. anteisopentadecanoyl-CDPdiacylglycerol-serine O-phosphatidyltransferase (PSSAAI15), EC 2.7.8.8
   CDP-1,2-dianteisopentadecanoylglycerol (12-methyl-tetradecanoyl, anteiso-C15) + L-serine => CMP + H+ + Phosphatidylserine (12-methyl-tetradecanoyl, anteiso-C15)  (cytosol)
   Genes: AX02_RS18190

96. anteisopentadecanoyl-phosphatidylserine decarboxylase (PSDAI15), EC 4.1.1.65
   H+ + Phosphatidylserine (12-methyl-tetradecanoyl, anteiso-C15) => CO2 + Phosphatidylethanolamine (12-methyl-tetradecanoyl, anteiso-C15)  (cytosol)
   Genes: AX02_RS02440

97. anteisoheptadecanoyl-glycerol-3-phosphate O-acyltransferase (G3PATAI17), EC 2.3.1.15
   fa12coa,Anteiso-C17:0 CoA Anteisoheptadecanoyl-CoA + Glycerol 3-phosphate => 1-anteisoheptadecanoyl-sn-glycerol 3-phosphate (14-methyl-hexadecanoyl, anteiso-C17) + CoA  (cytosol)
   Genes: (AX02_RS01855 or WP_001272784.1) or (AX02_RS21170 and AX02_RS09975)

98. anteisoheptadecanoyl-1-acylglycerol-3-phosphate O-acyltransferase (ACOAAGPATAI17), EC 2.3.1.51
   1-anteisoheptadecanoyl-sn-glycerol 3-phosphate (14-methyl-hexadecanoyl, anteiso-C17) + fa12coa,Anteiso-C17:0 CoA Anteisoheptadecanoyl-CoA => CoA + 1,2-dianteisoheptadecanoyl-sn-glycerol 3-phosphate (14-methyl-hexadecanoyl, anteiso-C17)  (cytosol)
   Genes: WP_000965730.1 or AX02_RS20990

99. anteisoheptadecanoyl-phosphatidate cytidylyltransferase (DASYNAI17), EC 2.7.7.41
   CTP + H+ + 1,2-dianteisoheptadecanoyl-sn-glycerol 3-phosphate (14-methyl-hexadecanoyl, anteiso-C17) => CDP-1,2-dianteisoheptadecanoylglycerol (14-methyl-hexadecanoyl, anteiso-C17) + Diphosphate  (cytosol)
   Genes: AX02_RS04955 or WP_000922422.1

100. anteisoheptadecanoyl-CDPdiacylglycerolsn-glycerol-3-phosphate 3-phosphatidyltransferase (PGSAAI17), EC 2.7.8.5
   CDP-1,2-dianteisoheptadecanoylglycerol (14-methyl-hexadecanoyl, anteiso-C17) + Glycerol 3-phosphate => CMP + H+ + Phosphatidylglycerophosphate (14-methyl-hexadecanoyl, anteiso-C17)  (cytosol)
   Genes: AX02_RS14070 or WP_001160192.1

101. anteisoheptadecanoyl-Phosphatidylglycerophosphate phosphohydrolase (PGPPAI17), EC 3.1.3.27
   H2O + Phosphatidylglycerophosphate (14-methyl-hexadecanoyl, anteiso-C17) => Phosphatidylglycerol (14-methyl-hexadecanoyl, anteiso-C17) + phosphate  (cytosol)
   Genes: (WP_000154063.1 or AX02_RS06010) or (AX02_RS12760 or WP_000948651.1)

102. anteisoheptadecanoyl-CDPdiacylglycerol-serine O-phosphatidyltransferase (PSSAAI17), EC 2.7.8.8
   CDP-1,2-dianteisoheptadecanoylglycerol (14-methyl-hexadecanoyl, anteiso-C17) + L-serine => CMP + H+ + Phosphatidylserine (14-methyl-hexadecanoyl, anteiso-C17)  (cytosol)
   Genes: AX02_RS18190

103. anteisoheptadecanoyl-phosphatidylserine decarboxylase (PSDAI17), EC 4.1.1.65
   H+ + Phosphatidylserine (14-methyl-hexadecanoyl, anteiso-C17) => CO2 + Phosphatidylethanolamine (14-methyl-hexadecanoyl, anteiso-C17)  (cytosol)
   Genes: AX02_RS02440